A KEGG organism pathway
Organism: Colius striatus (speckled mousebird) (Eukaryotes > Animals > Birds > other Telluraves)
Genes are placed on KEGG's reference pathway by orthology. The organism may not use every step.

## Reaction sequence 1
Step 1: IMP => N6-(1,2-Dicarboxyethyl)-AMP. GTP + IMP + L-Aspartate <=> GDP + Orthophosphate + N6-(1,2-Dicarboxyethyl)-AMP (R01135, EC 6.3.4.4). Catalysed by adenylosuccinate synthase: ADSS2 (104554746), ADSS1 (104560845).
Step 2: N6-(1,2-Dicarboxyethyl)-AMP => AMP. N6-(1,2-Dicarboxyethyl)-AMP <=> Fumarate + AMP (R01083, EC 4.3.2.2). Catalysed by adenylosuccinate lyase: ADSL (104550453).
Step 3: AMP => ADP. ATP + AMP <=> 2 ADP (R00127, EC 2.7.4.3). Catalysed by adenylate kinase: AK7 (104553391), AK2 (104556916), AK4 (104557536), AK8 (104558945), AK1 (104561924), AK5 (104562179); adenylate kinase: AK6 (104550097). Alternatively: Nucleoside triphosphate + AMP <=> NDP + ADP (R00333, EC 2.7.4.10). Catalysed by nucleoside-triphosphate--adenylate kinase: AK3 (104556796).
Step 4: ADP => ATP. ATP + NDP <=> ADP + Nucleoside triphosphate (R00331, EC 2.7.4.6). Catalysed by nucleoside-diphosphate kinase: 104549886, 104550133, NME7 (104551542), 104551645, NME6 (104554735).

## Reaction sequence 2
Step 1: UMP <=> UDP. ATP + UMP <=> ADP + UDP (R00158, EC 2.7.4.14). Catalysed by UMP-CMP kinase: CMPK1 (104551568); UMP-CMP kinase 2, mitochondrial: CMPK2 (104558053).
Step 2: UDP <=> UTP. ATP + UDP <=> ADP + UTP (R00156, EC 2.7.4.6). Catalysed by nucleoside-diphosphate kinase: 104549886, 104550133, NME7, 104551645, NME6.
Step 3: UTP => CTP. ATP + UTP + Ammonia <=> ADP + Orthophosphate + CTP (R00571, EC 6.3.4.2). Catalysed by CTP synthase: CTPS2 (104554609), CTPS1 (104557544). Alternatively: ATP + UTP + L-Glutamine + H2O <=> ADP + Orthophosphate + CTP + L-Glutamate (R00573, EC 6.3.4.2). Catalysed by CTP synthase: CTPS2, CTPS1.
Step 4: CTP <=> CDP. ATP + CDP <=> ADP + CTP (R00570, EC 2.7.4.6). Catalysed by nucleoside-diphosphate kinase: 104549886, 104550133, NME7, 104551645, NME6.

## Reaction sequence 3
Step 1: Tetrahydrofolate => 5,10-Methylenetetrahydrofolate. 5,10-Methylenetetrahydrofolate + Glycine + H2O <=> Tetrahydrofolate + L-Serine (R00945, EC 2.1.2.1). Catalysed by glycine hydroxymethyltransferase: SHMT1 (104549694).
Step 2: 5,10-Methylenetetrahydrofolate <=> 5,10-Methenyltetrahydrofolate. 5,10-Methylenetetrahydrofolate + NADP+ <=> 5,10-Methenyltetrahydrofolate + NADPH (R01220, EC 1.5.1.5). Catalysed by methylenetetrahydrofolate dehydrogenase (NADP+) / methenyltetrahydrofolate cyclohydrolase / formyltetrahydrofolate synthetase: MTHFD1 (104550042). Alternatively: 5,10-Methylenetetrahydrofolate + NAD+ <=> 5,10-Methenyltetrahydrofolate + NADH (R01218, EC 1.5.1.15). Catalysed by methylenetetrahydrofolate dehydrogenase(NAD+) / 5,10-methenyltetrahydrofolate cyclohydrolase: MTHFD2L (104555931), 104561088.
Step 3: 5,10-Methenyltetrahydrofolate <=> 10-Formyltetrahydrofolate. 5,10-Methenyltetrahydrofolate + H2O <=> 10-Formyltetrahydrofolate + H+ (R01655, EC 3.5.4.9). Catalysed by methylenetetrahydrofolate dehydrogenase (NADP+) / methenyltetrahydrofolate cyclohydrolase / formyltetrahydrofolate synthetase: MTHFD1; methylenetetrahydrofolate dehydrogenase(NAD+) / 5,10-methenyltetrahydrofolate cyclohydrolase: MTHFD2L, 104561088.
Step 4: 10-Formyltetrahydrofolate => Tetrahydrofolate. Tetrahydrofolate + Formate + ATP <=> ADP + Orthophosphate + 10-Formyltetrahydrofolate (R00943, EC 6.3.4.3). Catalysed by methylenetetrahydrofolate dehydrogenase (NADP+) / methenyltetrahydrofolate cyclohydrolase / formyltetrahydrofolate synthetase: MTHFD1; monofunctional C1-tetrahydrofolate synthase, mitochondrial: MTHFD1L (104550267).

## Reaction sequence 4
Step 1: GTP => (8S)-3',8-Cyclo-7,8-dihydroguanosine 5'-triphosphate. GTP + S-Adenosyl-L-methionine + Reduced acceptor <=> (8S)-3',8-Cyclo-7,8-dihydroguanosine 5'-triphosphate + 5'-Deoxyadenosine + L-Methionine + Acceptor (R09394, EC 4.1.99.22). Catalysed by GTP 3',8-cyclase / cyclic pyranopterin monophosphate synthase: MOCS1 (104561094).
Step 2: (8S)-3',8-Cyclo-7,8-dihydroguanosine 5'-triphosphate => Precursor Z. (8S)-3',8-Cyclo-7,8-dihydroguanosine 5'-triphosphate + H2O <=> Precursor Z + Diphosphate (R11372, EC 4.6.1.17). Catalysed by GTP 3',8-cyclase / cyclic pyranopterin monophosphate synthase: MOCS1.
Step 3: Precursor Z => Molybdopterin. Precursor Z + 2 Thiocarboxy-[sulfur-carrier protein] <=> Molybdopterin + 2 Sulfur-carrier protein (R09395, EC 2.8.1.12). Catalysed by molybdopterin synthase catalytic subunit: 104551692.
Step 4: Molybdopterin => Adenylated molybdopterin. ATP + Molybdopterin <=> Diphosphate + Adenylated molybdopterin (R09726, EC 2.7.7.75). Catalysed by gephyrin: GPHN (104558743).
Step 5: Adenylated molybdopterin => Molybdoenzyme molybdenum cofactor. Adenylated molybdopterin + Molybdate <=> Molybdoenzyme molybdenum cofactor + AMP + H2O (R09735, EC 2.10.1.1). Catalysed by gephyrin: GPHN.

## Reaction sequence 5 (genes listed for only part of it)
Step 1: L-Tryptophan => L-Formylkynurenine. L-Tryptophan + Oxygen <=> L-Formylkynurenine (R00678, EC 1.13.11.11, 1.13.11.52). Catalysed by tryptophan 2,3-dioxygenase: TDO2 (104561583); indoleamine 2,3-dioxygenase: 104561280.
Step 2: L-Formylkynurenine => L-Kynurenine. L-Formylkynurenine + H2O <=> Formate + L-Kynurenine (R01959, EC 3.5.1.9). Catalysed by arylformamidase: AFMID (104557226).
Step 3: L-Kynurenine => 3-Hydroxy-L-kynurenine. L-Kynurenine + Oxygen + NADPH + H+ <=> 3-Hydroxy-L-kynurenine + NADP+ + H2O (R01960, EC 1.14.13.9). Catalysed by kynurenine 3-monooxygenase: KMO (104555395).
Step 4: 3-Hydroxy-L-kynurenine => 3-Hydroxyanthranilate. 3-Hydroxy-L-kynurenine + H2O <=> 3-Hydroxyanthranilate + L-Alanine (R02668, EC 3.7.1.3). Catalysed by kynureninase: KYNU (104554856).
Step 5: 3-Hydroxyanthranilate => 2-Amino-3-carboxymuconate semialdehyde. 3-Hydroxyanthranilate + Oxygen <=> 2-Amino-3-carboxymuconate semialdehyde (R02665, EC 1.13.11.6). Catalysed by 3-hydroxyanthranilate 3,4-dioxygenase: HAAO (104559432).
Step 6: 2-Amino-3-carboxymuconate semialdehyde => Quinolinate. Quinolinate + H2O <=> 2-Amino-3-carboxymuconate semialdehyde (R04293). Non-enzymatic.
Step 7: Quinolinate => Nicotinate D-ribonucleotide. Reaction R03348. No gene is listed for this step.
Step 8: Nicotinate D-ribonucleotide => Deamino-NAD+. ATP + Nicotinate D-ribonucleotide <=> Diphosphate + Deamino-NAD+ (R03005, EC 2.7.7.1, 2.7.7.18). Catalysed by nicotinamide mononucleotide adenylyltransferase: NMNAT1 (104550698), NMNAT2 (104554494), NMNAT3 (104561867).
Step 9: Deamino-NAD+ => NAD+. ATP + Deamino-NAD+ + L-Glutamine + H2O <=> AMP + Diphosphate + NAD+ + L-Glutamate (R00257, EC 6.3.5.1). Catalysed by NAD+ synthase (glutamine-hydrolysing): NADSYN1 (104562235).

## Reaction sequence 6 (genes listed for only part of it)
Step 1: D-Glucose 1-phosphate => UDP-glucose. UTP + D-Glucose 1-phosphate <=> Diphosphate + UDP-glucose (R00289, EC 2.7.7.9). Catalysed by UTP--glucose-1-phosphate uridylyltransferase: UGP2 (104563495).
Step 2: UDP-glucose => UDP-glucuronate. UDP-glucose + H2O + 2 NAD+ <=> UDP-glucuronate + 2 NADH + 2 H+ (R00286, EC 1.1.1.22). Catalysed by UDPglucose 6-dehydrogenase: UGDH (104550407).
Step 3: UDP-glucuronate => beta-D-Glucuronoside. UDP-glucuronate + ROH <=> UDP + beta-D-Glucuronoside (R01383, EC 2.4.1.17). Catalysed by glucuronosyltransferase: 104557476, 104561537, 104561538, 104561540.
Step 4: beta-D-Glucuronoside => D-Glucuronate. Reaction R01478. No gene is listed for this step.
Step 5: D-Glucuronate => L-Gulonate. L-Gulonate + NADP+ <=> D-Glucuronate + NADPH + H+ (R01481, EC 1.1.1.2). Catalysed by alcohol dehydrogenase (NADP+): AKR1A1 (104558928).
Step 6: L-Gulonate => L-Gulono-1,4-lactone. L-Gulono-1,4-lactone + H2O <=> L-Gulonate (R02933, EC 3.1.1.17). Catalysed by gluconolactonase: RGN (104550640), 104551565.
Step 7: L-Gulono-1,4-lactone => Ascorbate. L-Gulono-1,4-lactone + Oxygen <=> L-xylo-Hexulonolactone + Hydrogen peroxide (R03184, EC 1.1.3.8). Catalysed by L-gulonolactone oxidase: 104562417. Then: Ascorbate <=> L-xylo-Hexulonolactone (R00647). Non-enzymatic. Alternatively: L-Gulono-1,4-lactone + Oxygen <=> Ascorbate + Hydrogen peroxide (R10053, EC 1.1.3.8). Catalysed by L-gulonolactone oxidase: 104562417.

## Reaction sequence 7 (genes listed for only part of it)
Step 1: 4-Hydroxybenzoate + all-trans-Polyprenyl diphosphate => 4-Hydroxy-3-polyprenylbenzoate. all-trans-Polyprenyl diphosphate + 4-Hydroxybenzoate <=> 4-Hydroxy-3-polyprenylbenzoate + Diphosphate (R05000, EC 2.5.1.39). Catalysed by 4-hydroxybenzoate polyprenyltransferase: COQ2 (104550848).
Step 2: 4-Hydroxy-3-polyprenylbenzoate => 3,4-Dihydroxy-5-polyprenylbenzoate. 4-Hydroxy-3-polyprenylbenzoate + 2 Reduced [2Fe-2S] ferredoxin + Oxygen + 2 H+ <=> 3,4-Dihydroxy-5-polyprenylbenzoate + 2 Oxidized [2Fe-2S] ferredoxin + H2O (R08770, EC 1.14.15.45). Catalysed by 4-hydroxy-3-polyprenylbenzoate 5-hydroxylase / 2-methoxy-6-polyprenylphenol 4-hydroxylase: COQ6 (104550854).
Step 3: 3,4-Dihydroxy-5-polyprenylbenzoate => 3-Methoxy-4-hydroxy-5-polyprenylbenzoate. Reaction R08771. No gene is listed for this step.
Step 4: 3-Methoxy-4-hydroxy-5-polyprenylbenzoate => 2-Polyprenyl-6-methoxyphenol. 3-Methoxy-4-hydroxy-5-polyprenylbenzoate <=> 2-Polyprenyl-6-methoxyphenol + CO2 (R08772, EC 4.1.1.130). Catalysed by 4-hydroxy-3-methoxy-5-polyprenylbenzoate decarboxylase: COQ4 (104560861).
Step 5: 2-Polyprenyl-6-methoxyphenol => 2-Methoxy-6-all-trans-polyprenyl-1,4-benzoquinol. 2-Polyprenyl-6-methoxyphenol + 2 Reduced [2Fe-2S] ferredoxin + Oxygen + 2 H+ <=> 2-Methoxy-6-all-trans-polyprenyl-1,4-benzoquinol + 2 Oxidized [2Fe-2S] ferredoxin + H2O (R13426, EC 1.14.15.46). Catalysed by 4-hydroxy-3-polyprenylbenzoate 5-hydroxylase / 2-methoxy-6-polyprenylphenol 4-hydroxylase: COQ6.
Step 6: 2-Methoxy-6-all-trans-polyprenyl-1,4-benzoquinol => 5-Methoxy-2-methyl-3-(all-trans-polyprenyl)benzene-1,4-diol. S-Adenosyl-L-methionine + 2-Methoxy-6-all-trans-polyprenyl-1,4-benzoquinol <=> S-Adenosyl-L-homocysteine + 5-Methoxy-2-methyl-3-(all-trans-polyprenyl)benzene-1,4-diol (R09737, EC 2.1.1.201). Catalysed by 2-methoxy-6-polyprenyl-1,4-benzoquinol methylase: COQ5 (104550884).
Step 7: 5-Methoxy-2-methyl-3-(all-trans-polyprenyl)benzene-1,4-diol => 2-Polyprenyl-3-methyl-6-methoxy-1,4-benzoquinone. Reaction R13456. No gene is listed for this step.
Step 8: 2-Polyprenyl-3-methyl-6-methoxy-1,4-benzoquinone => 2-Polyprenyl-3-methyl-5-hydroxy-6-methoxy-1,4-benzoquinone. 2-Polyprenyl-3-methyl-6-methoxy-1,4-benzoquinone + NADH + Oxygen <=> 2-Polyprenyl-3-methyl-5-hydroxy-6-methoxy-1,4-benzoquinone + NAD+ + H2O (R13408, EC 1.14.13.253). Catalysed by 3-demethoxyubiquinone 3-hydroxylase (NADH): COQ7 (104549714).
Step 9: 2-Polyprenyl-3-methyl-5-hydroxy-6-methoxy-1,4-benzoquinone => Ubiquinone. Reaction R08781. No gene is listed for this step.

## Reaction sequence 8 (genes listed for only part of it)
Step 1: L-Glutamate => L-Glutamyl-tRNA(Glu). tRNA(Glu) + L-Glutamate + ATP <=> L-Glutamyl-tRNA(Glu) + Diphosphate + AMP (R05578, EC 6.1.1.17). Catalysed by glutamyl-tRNA synthetase: EARS2 (104559625); bifunctional glutamyl/prolyl-tRNA synthetase: EPRS1 (104563639).
Step 2: L-Glutamyl-tRNA(Glu) => (S)-4-Amino-5-oxopentanoate. Reaction R04109. No gene is listed for this step.
Step 3: (S)-4-Amino-5-oxopentanoate => 5-Aminolevulinate. Reaction R02272. No gene is listed for this step.
Step 4: 5-Aminolevulinate => Porphobilinogen. Reaction R00036. No gene is listed for this step.
Step 5: Porphobilinogen => Hydroxymethylbilane. 4 Porphobilinogen + H2O <=> Hydroxymethylbilane + 4 Ammonia (R00084, EC 2.5.1.61). Catalysed by hydroxymethylbilane synthase: HMBS (104563630).
Step 6: Hydroxymethylbilane => Uroporphyrinogen III. Reaction R03165. No gene is listed for this step.
Step 7: Uroporphyrinogen III => Coproporphyrinogen III. Uroporphyrinogen III <=> Coproporphyrinogen III + 4 CO2 (R03197, EC 4.1.1.37). Catalysed by uroporphyrinogen decarboxylase: UROD (104550406).
Step 8: Coproporphyrinogen III => Protoporphyrinogen IX. Coproporphyrinogen III + Oxygen <=> Protoporphyrinogen IX + 2 CO2 + 2 H2O (R03220, EC 1.3.3.3). Catalysed by coproporphyrinogen III oxidase: CPOX (104551599).
Step 9: Protoporphyrinogen IX => Protoporphyrin. Reaction R03222 or R09489 or R12605. No gene is listed for this step.
Step 10: Protoporphyrin => Heme. Protoporphyrin + Fe2+ <=> Heme + 2 H+ (R00310, EC 4.98.1.1). Catalysed by protoporphyrin/coproporphyrin ferrochelatase: FECH (104561505).

## Reaction sequence 9 (genes listed for only part of it)
Step 1: Octanoyl-[acp] => [Lipoyl-carrier protein E2]-N6-octanoyl-L-lysine. Octanoyl-[acp] + Lipoyl-carrier protein E2 <=> [Lipoyl-carrier protein E2]-N6-octanoyl-L-lysine + Acyl-carrier protein (R12427, EC 2.3.1.181). Catalysed by lipoyltransferase 1: LIPT1 (104551181).
Step 2: [Lipoyl-carrier protein E2]-N6-octanoyl-L-lysine => Enzyme N6-(dihydrolipoyl)lysine. [Lipoyl-carrier protein E2]-N6-octanoyl-L-lysine + [Fe-S] cluster scaffold protein carrying a [4Fe-4S]2+ cluster + 2 S-Adenosyl-L-methionine + 2 Reduced [2Fe-2S] ferredoxin + 8 H+ <=> Enzyme N6-(dihydrolipoyl)lysine + [Fe-S] cluster scaffold protein + 2 Hydrogen sulfide + 4 Fe2+ + 2 L-Methionine + 2 5'-Deoxyadenosine + 2 Oxidized [2Fe-2S] ferredoxin (R12423, EC 2.8.1.8). Catalysed by lipoyl synthase: LIAS (104550244).
Step 3: From the substrate of step 1: Octanoyl-[acp] => [Glycine cleavage system H]-N6-octanoyl-L-lysine. Reaction R12428. No gene is listed for this step.
Step 4: [Glycine cleavage system H]-N6-octanoyl-L-lysine => Dihydrolipoylprotein. [Glycine cleavage system H]-N6-octanoyl-L-lysine + [Fe-S] cluster scaffold protein carrying a [4Fe-4S]2+ cluster + 2 S-Adenosyl-L-methionine + 2 Reduced [2Fe-2S] ferredoxin + 8 H+ <=> Dihydrolipoylprotein + [Fe-S] cluster scaffold protein + 2 Hydrogen sulfide + 4 Fe2+ + 2 L-Methionine + 2 5'-Deoxyadenosine + 2 Oxidized [2Fe-2S] ferredoxin (R12424, EC 2.8.1.8). Catalysed by lipoyl synthase: LIAS.

## Further reactions
- Malonyl-[acp] methyl ester => 3-Ketoglutaryl-[acp] methyl ester. Malonyl-[acp] methyl ester + Malonyl-[acyl-carrier protein] <=> 3-Ketoglutaryl-[acp] methyl ester + CO2 + Acyl-carrier protein (R10115, EC 2.3.1.179). Catalysed by 3-oxoacyl-[acyl-carrier-protein] synthase II: OXSM (104551600).
- Glutaryl-[acp] methyl ester => 3-Ketopimeloyl-[acp] methyl ester. Glutaryl-[acp] methyl ester + Malonyl-[acyl-carrier protein] <=> 3-Ketopimeloyl-[acp] methyl ester + CO2 + Acyl-carrier protein (R10119, EC 2.3.1.179). Catalysed by 3-oxoacyl-[acyl-carrier-protein] synthase II: OXSM.
- Riboflavin => FMN. ATP + Riboflavin <=> ADP + FMN (R00549, EC 2.7.1.26). Catalysed by riboflavin kinase: RFK (104561981).
- FMN => FAD. ATP + FMN <=> Diphosphate + FAD (R00161, EC 2.7.7.2). Catalysed by FAD synthetase: FLAD1 (104554382).
- 5-Methoxy-2-methyl-3-(all-trans-polyprenyl)benzene-1,4-diol => 3-Demethylubiquinol. 5-Methoxy-2-methyl-3-(all-trans-polyprenyl)benzene-1,4-diol + Reduced acceptor + Oxygen <=> 3-Demethylubiquinol + Acceptor + H2O (R12067, EC 1.14.99.60). Catalysed by 3-demethoxyubiquinol 3-hydroxylase: COQ7.
- Cob(II)yrinate a,c diamide => Adenosyl cobyrinate a,c diamide. 2 ATP + 2 Cob(II)yrinate a,c diamide + [Reduced NADPH---hemoprotein reductase] <=> 2 Triphosphate + 2 Adenosyl cobyrinate a,c diamide + [Oxidized NADPH---hemoprotein reductase] (R12184, EC 2.5.1.17). Catalysed by cob(I)alamin adenosyltransferase: MMAB (104558750).
- Coproporphyrin III => Fe-coproporphyrin III. Fe-coproporphyrin III + 2 H+ <=> Coproporphyrin III + Fe2+ (R11329, EC 4.99.1.9). Catalysed by protoporphyrin/coproporphyrin ferrochelatase: FECH.
- D-Fructose 6-phosphate => D-Mannose 6-phosphate. D-Mannose 6-phosphate <=> D-Fructose 6-phosphate (R00772, EC 5.3.1.8). Catalysed by mannose-6-phosphate isomerase: MPI (104552674).
- D-Mannose 6-phosphate <=> D-Mannose 1-phosphate (R01818, EC 5.4.2.8). Catalysed by phosphomannomutase: PMM2 (104550410), PMM1 (104561447).
- D-Mannose 1-phosphate => GDP-mannose. GTP + D-Mannose 1-phosphate <=> Diphosphate + GDP-mannose (R00885, EC 2.7.7.13). Catalysed by mannose-1-phosphate guanylyltransferase: GMPPA (104556129).
- Glycine => 5-Aminolevulinate. Succinyl-CoA + Glycine <=> 5-Aminolevulinate + CoA + CO2 (R00830, EC 2.3.1.37). Catalysed by 5-aminolevulinate synthase: ALAS1 (104550296).
- Dihydrofolate <=> Tetrahydrofolate. Tetrahydrofolate + NAD+ <=> Dihydrofolate + NADH + H+ (R00936, EC 1.5.1.3). Catalysed by dihydrofolate reductase: DHFR (104553073).
- Dihydrofolate <=> Tetrahydrofolate. Tetrahydrofolate + NADP+ <=> Dihydrofolate + NADPH + H+ (R00939, EC 1.5.1.3). Catalysed by dihydrofolate reductase: DHFR.
- 2-Oxo-3-hydroxy-4-phosphobutanoate <=> O-Phospho-4-hydroxy-L-threonine. O-Phospho-4-hydroxy-L-threonine + 2-Oxoglutarate <=> 2-Oxo-3-hydroxy-4-phosphobutanoate + L-Glutamate (R05085, EC 2.6.1.52). Catalysed by phosphoserine aminotransferase: PSAT1 (104556648).
- Pyridoxine phosphate => Pyridoxal phosphate. Pyridoxine phosphate + Oxygen <=> Hydrogen peroxide + Pyridoxal phosphate (R00278, EC 1.4.3.5). Catalysed by pyridoxamine 5'-phosphate oxidase: PNPO (104559161).
- (R)-4'-Phosphopantothenoyl-L-cysteine => Pantetheine 4'-phosphate. (R)-4'-Phosphopantothenoyl-L-cysteine <=> Pantetheine 4'-phosphate + CO2 (R03269, EC 4.1.1.36). Catalysed by phosphopantothenoylcysteine decarboxylase: PPCDC (104558198).
- Pantetheine 4'-phosphate => Dephospho-CoA. ATP + Pantetheine 4'-phosphate <=> Diphosphate + Dephospho-CoA (R03035, EC 2.7.7.3). Catalysed by phosphopantetheine adenylyltransferase / dephospho-CoA kinase: COASY (104555232).
- Orotate + 5-Phospho-alpha-D-ribose 1-diphosphate => Orotidine 5'-phosphate. Orotidine 5'-phosphate + Diphosphate <=> Orotate + 5-Phospho-alpha-D-ribose 1-diphosphate (R01870, EC 2.4.2.10). Catalysed by uridine monophosphate synthetase: UMPS (104550310).
- Orotidine 5'-phosphate => UMP. Orotidine 5'-phosphate <=> UMP + CO2 (R00965, EC 4.1.1.23). Catalysed by uridine monophosphate synthetase: UMPS.
- L-Valine <=> 3-Methyl-2-oxobutanoic acid. L-Valine + 2-Oxoglutarate <=> 3-Methyl-2-oxobutanoic acid + L-Glutamate (R01214, EC 2.6.1.42). Catalysed by branched-chain amino acid aminotransferase: BCAT1 (104561034).
- Pantothenate => D-4'-Phosphopantothenate. ATP + Pantothenate <=> ADP + D-4'-Phosphopantothenate (R03018, EC 2.7.1.33). Catalysed by type II pantothenate kinase: PANK3 (104551319), PANK1 (104551827).
- Dephospho-CoA => CoA. ATP + Dephospho-CoA <=> ADP + CoA (R00130, EC 2.7.1.24). Catalysed by phosphopantetheine adenylyltransferase / dephospho-CoA kinase: COASY.
- 3-Aminopropanal => beta-Alanine. 3-Aminopropanal + NAD+ + H2O <=> beta-Alanine + NADH + H+ (R00904, EC 1.2.1.3). Catalysed by aldehyde dehydrogenase (NAD+): ALDH2 (104558972), ALDH3A2 (104561355).
- Dihydrolipoylprotein => Enzyme N6-(dihydrolipoyl)lysine. Dihydrolipoylprotein + Lipoyl-carrier protein E2 <=> Glycine cleavage system H + Enzyme N6-(dihydrolipoyl)lysine (R12432, EC 2.3.1.204). Catalysed by lipoyltransferase 1: LIPT1.
- L-Glutamate => gamma-L-Glutamyl-L-cysteine. ATP + L-Glutamate + L-Cysteine <=> ADP + Orthophosphate + gamma-L-Glutamyl-L-cysteine (R00894, EC 6.3.2.2). Catalysed by glutamate---cysteine ligase catalytic subunit: GCLC (104557466).
- Vitamin K1 epoxide => Phylloquinone. Phylloquinone + Oxidized dithiothreitol + H2O <=> Vitamin K1 epoxide + Dithiothreitol (R03511, EC 1.17.4.4). Catalysed by vitamin-K-epoxide reductase (warfarin-sensitive): VKORC1L1 (104562308).
- Heme => Heme O. Heme + H2O + trans,trans-Farnesyl diphosphate <=> Heme O + Diphosphate (R07411, EC 2.5.1.141). Catalysed by heme o synthase: 104561974.
- Heme O => Heme A. Heme O + H2O + 2 Acceptor <=> Heme A + 2 Reduced acceptor (R07412, EC 1.17.99.9). Catalysed by heme a synthase: COX15 (104549546).
- 7,8-Dihydroneopterin 3'-triphosphate => 6-Pyruvoyltetrahydropterin. 7,8-Dihydroneopterin 3'-triphosphate <=> 6-Pyruvoyltetrahydropterin + Triphosphate (R04286, EC 4.2.3.12). Catalysed by 6-pyruvoyltetrahydropterin/6-carboxytetrahydropterin synthase: PTS (104550885).
- 2,3-Epoxymenaquinone => Menaquinone. 2,3-Epoxymenaquinone + Dithiothreitol <=> Menaquinone + Oxidized dithiothreitol + H2O (R09992, EC 1.17.4.4). Catalysed by vitamin-K-epoxide reductase (warfarin-sensitive): VKORC1L1.
- NAD+ => NADP+. ATP + NAD+ <=> ADP + NADP+ (R00104, EC 2.7.1.23). Catalysed by NAD+ kinase: NADK (104550112), NADK2 (104550385).
- Dihydrofolate <=> Folate. Dihydrofolate + NAD+ <=> Folate + NADH + H+ (R02235, EC 1.5.1.3). Catalysed by dihydrofolate reductase: DHFR.
- Folate => Tetrahydrofolate. Tetrahydrofolate + 2 NAD+ <=> Folate + 2 NADH + 2 H+ (R00937, EC 1.5.1.3). Catalysed by dihydrofolate reductase: DHFR.
- Folate => Tetrahydrofolate. Tetrahydrofolate + 2 NADP+ <=> Folate + 2 NADPH + 2 H+ (R00940, EC 1.5.1.3). Catalysed by dihydrofolate reductase: DHFR.
- Dihydrofolate <=> Folate. Dihydrofolate + NADP+ <=> Folate + NADPH + H+ (R02236, EC 1.5.1.3). Catalysed by dihydrofolate reductase: DHFR.
- Enzyme N6-(dihydrolipoyl)lysine <=> Enzyme N6-(lipoyl)lysine. Enzyme N6-(dihydrolipoyl)lysine + NAD+ <=> Enzyme N6-(lipoyl)lysine + NADH + H+ (R07618, EC 1.8.1.4). Catalysed by dihydrolipoyl dehydrogenase: DLD (104558886).
- beta-Carotene => Retinal. beta-Carotene + Oxygen <=> 2 Retinal (R00032, EC 1.13.11.63). Catalysed by beta-carotene 15,15'-dioxygenase: BCO1 (104553962).
- Pyridoxal <=> Pyridoxal phosphate. Pyridoxal phosphate + H2O <=> Pyridoxal + Orthophosphate (R00173, EC 3.1.3.74). Catalysed by pyridoxal phosphate phosphatase PHOSPHO2: PHOSPHO2 (104549155).
- Pyridoxal <=> Pyridoxal phosphate. ATP + Pyridoxal <=> ADP + Pyridoxal phosphate (R00174, EC 2.7.1.35). Catalysed by pyridoxine kinase: PDXK (104550688).
- L-Methionine => S-Adenosyl-L-methionine. Orthophosphate + Diphosphate + S-Adenosyl-L-methionine <=> ATP + L-Methionine + H2O (R00177, EC 2.5.1.6). Catalysed by S-adenosylmethionine synthetase: 104551248, MAT2B (104551723), MAT1A (104562938).
- Cob(I)alamin => Cobamide coenzyme. ATP + Cob(I)alamin <=> Triphosphate + Cobamide coenzyme (R01492, EC 2.5.1.17). Catalysed by cob(I)alamin adenosyltransferase: MMAB.
- Pyridoxine <=> Pyridoxine phosphate. ATP + Pyridoxine <=> ADP + Pyridoxine phosphate (R01909, EC 2.7.1.35). Catalysed by pyridoxine kinase: PDXK.
- Pyridoxine <=> Pyridoxine phosphate. Pyridoxine + Orthophosphate <=> Pyridoxine phosphate + H2O (R01911, EC 3.1.3.74). Catalysed by pyridoxal phosphate phosphatase PHOSPHO2: PHOSPHO2.
- Retinol <=> Retinal. Retinol + NAD+ <=> Retinal + NADH + H+ (R02124, EC 1.1.1.105). Catalysed by all-trans-retinol dehydrogenase (NAD+): 104559405, SDR16C5 (104563300).
- 3-(4-Hydroxyphenyl)pyruvate => Homogentisate. 3-(4-Hydroxyphenyl)pyruvate + Oxygen <=> Homogentisate + CO2 (R02521, EC 1.13.11.27). Catalysed by 4-hydroxyphenylpyruvate dioxygenase: HPD (104558266).
- L-Cysteine => [Enzyme]-S-sulfanylcysteine. [Enzyme]-cysteine + L-Cysteine <=> [Enzyme]-S-sulfanylcysteine + L-Alanine (R07460, EC 2.8.1.7). Catalysed by cysteine desulfurase: NFS1 (104550777).
- Retinol <=> Retinal. Retinol + NADP+ <=> Retinal + NADPH + H+ (R08379, EC 1.1.1.300). Catalysed by short-chain dehydrogenase/reductase 3: DHRS3 (104563532); retinol dehydrogenase 12: RDH12 (104551167).
- 7,8-Dihydrobiopterin => Tetrahydrobiopterin. Tetrahydrobiopterin + NADP+ <=> 7,8-Dihydrobiopterin + NADPH + H+ (R11765, EC 1.5.1.3). Catalysed by dihydrofolate reductase: DHFR.
- THF-polyglutamate => Tetrahydrofolate. THF-polyglutamate + (n-1) H2O <=> Tetrahydrofolate + (n-1) L-Glutamate (R04242, EC 3.4.19.9). Catalysed by gamma-glutamyl hydrolase: GGH (104556310).

This pathway is Biosynthesis of cofactors - Colius striatus (speckled mousebird).
KEGG pathway csti01240
Class: Pathway map

## Modules complete in this genome
- Adenine ribonucleotide biosynthesis, IMP => ADP,ATP (M00049)
- Pyrimidine ribonucleotide biosynthesis, UMP => UDP/UTP,CDP/CTP (M00052)
- C1-unit interconversion, eukaryotes (M00141)
- Molybdenum cofactor biosynthesis, GTP => molybdenum cofactor (M00880)
